Pathway: Biosynthesis of cofactors - Desulfocapsa sulfexigens (part 1 of 2)
KEGG pathway dsf01240
Organism: Desulfocapsa sulfexigens (Prokaryotes > Bacteria > Thermodesulfobacteriota > Desulfocapsa)
The steps and any description are KEGG's general ones. This genome's genes are matched to them by orthology.
Class: Pathway map

[Pimeloyl-ACP biosynthesis, BioC-BioH pathway, malonyl-ACP => pimeloyl-ACP (module M00572, complete in this genome)]
1. Malonyl-[acyl-carrier protein] => Malonyl-[acp] methyl ester. S-Adenosyl-L-methionine + Malonyl-[acyl-carrier protein] <=> S-Adenosyl-L-homocysteine + Malonyl-[acp] methyl ester (R09543, EC 2.1.1.197). Catalysed by malonyl-CoA O-methyltransferase: UWK_03403.
2. Malonyl-[acp] methyl ester => 3-Ketoglutaryl-[acp] methyl ester. Malonyl-[acp] methyl ester + Malonyl-[acyl-carrier protein] <=> 3-Ketoglutaryl-[acp] methyl ester + CO2 + Acyl-carrier protein (R10115, EC 2.3.1.179, 2.3.1.41). Catalysed by 3-oxoacyl-[acyl-carrier-protein] synthase I: UWK_00137; 3-oxoacyl-[acyl-carrier-protein] synthase II: UWK_00122, UWK_00143, UWK_00144, UWK_02571, UWK_02973.
3. 3-Ketoglutaryl-[acp] methyl ester => 3-Hydroxyglutaryl-[acp] methyl ester. 3-Ketoglutaryl-[acp] methyl ester + NADPH + H+ <=> 3-Hydroxyglutaryl-[acp] methyl ester + NADP+ (R10116, EC 1.1.1.100). Catalysed by 3-oxoacyl-[acyl-carrier protein] reductase: UWK_00132, UWK_02323, UWK_02569, UWK_02977.
4. 3-Hydroxyglutaryl-[acp] methyl ester => Enoylglutaryl-[acp] methyl ester. 3-Hydroxyglutaryl-[acp] methyl ester <=> Enoylglutaryl-[acp] methyl ester + H2O (R10117, EC 4.2.1.59). Catalysed by 3-hydroxyacyl-[acyl-carrier-protein] dehydratase: UWK_00139, UWK_02978, UWK_03507.
5. Enoylglutaryl-[acp] methyl ester => Glutaryl-[acp] methyl ester. Enoylglutaryl-[acp] methyl ester + NADPH + H+ <=> Glutaryl-[acp] methyl ester + NADP+ (R10118, EC 1.3.1.10). Catalysed by enoyl-[acyl-carrier protein] reductase I: UWK_00873.
6. Glutaryl-[acp] methyl ester => 3-Ketopimeloyl-[acp] methyl ester. Glutaryl-[acp] methyl ester + Malonyl-[acyl-carrier protein] <=> 3-Ketopimeloyl-[acp] methyl ester + CO2 + Acyl-carrier protein (R10119, EC 2.3.1.179, 2.3.1.41). Catalysed by 3-oxoacyl-[acyl-carrier-protein] synthase I: UWK_00137; 3-oxoacyl-[acyl-carrier-protein] synthase II: UWK_00122, UWK_00143, UWK_00144, UWK_02571, UWK_02973.
7. 3-Ketopimeloyl-[acp] methyl ester => 3-Hydroxypimeloyl-[acp] methyl ester. 3-Ketopimeloyl-[acp] methyl ester + NADPH + H+ <=> 3-Hydroxypimeloyl-[acp] methyl ester + NADP+ (R10120, EC 1.1.1.100). Catalysed by 3-oxoacyl-[acyl-carrier protein] reductase: UWK_00132, UWK_02323, UWK_02569, UWK_02977.
8. 3-Hydroxypimeloyl-[acp] methyl ester => Enoylpimeloyl-[acp] methyl ester. 3-Hydroxypimeloyl-[acp] methyl ester <=> Enoylpimeloyl-[acp] methyl ester + H2O (R10121, EC 4.2.1.59). Catalysed by 3-hydroxyacyl-[acyl-carrier-protein] dehydratase: UWK_00139, UWK_02978, UWK_03507.
9. Enoylpimeloyl-[acp] methyl ester => Pimeloyl-[acyl-carrier protein] methyl ester. Enoylpimeloyl-[acp] methyl ester + NADPH + H+ <=> Pimeloyl-[acyl-carrier protein] methyl ester + NADP+ (R10122, EC 1.3.1.10). Catalysed by enoyl-[acyl-carrier protein] reductase I: UWK_00873.
10. Pimeloyl-[acyl-carrier protein] methyl ester => Pimeloyl-[acyl-carrier protein]. Pimeloyl-[acyl-carrier protein] methyl ester + H2O <=> Pimeloyl-[acyl-carrier protein] + Methanol (R09725, EC 3.1.1.85). Catalysed by pimeloyl-[acyl-carrier protein] methyl ester esterase: UWK_03404.

[Menaquinone biosynthesis, futalosine pathway (module M00930, complete in this genome)]
1. Chorismate => 3-[(1-Carboxyvinyl)oxy]benzoate. Chorismate <=> 3-[(1-Carboxyvinyl)oxy]benzoate + H2O (R10666, EC 4.2.1.151). Catalysed by chorismate dehydratase: UWK_02738.
2. 3-[(1-Carboxyvinyl)oxy]benzoate => 6-Amino-6-deoxyfutalosine. S-Adenosyl-L-methionine + 3-[(1-Carboxyvinyl)oxy]benzoate + H2O <=> 6-Amino-6-deoxyfutalosine + L-Methionine + HCO3- (R10667, EC 2.5.1.120). Catalysed by aminodeoxyfutalosine synthase: UWK_02735.
3. 6-Amino-6-deoxyfutalosine => Futalosine. 6-Amino-6-deoxyfutalosine + H2O <=> Futalosine + Ammonia (R10695, EC 3.5.4.40). Catalysed by aminodeoxyfutalosine deaminase: UWK_02737.
4. Futalosine => Dehypoxanthine futalosine. Futalosine + H2O <=> Dehypoxanthine futalosine + Hypoxanthine (R08587, EC 3.2.2.26). Catalysed by futalosine hydrolase: UWK_02144.
5. Dehypoxanthine futalosine => Cyclic dehypoxanthine futalosine. Dehypoxanthine futalosine + S-Adenosyl-L-methionine <=> Cyclic dehypoxanthine futalosine + 5'-Deoxyadenosine + L-Methionine (R08588, EC 1.21.98.1). Catalysed by cyclic dehypoxanthinyl futalosine synthase: UWK_02736.
6. Cyclic dehypoxanthine futalosine => 1,4-Dihydroxy-6-naphthoate. Cyclic dehypoxanthine futalosine <=> 1,4-Dihydroxy-6-naphthoate + Glycerone (R08589, EC 4.1.99.29). Catalysed by 5,8-dihydroxy-2-naphthoate synthase: UWK_02145.

[NAD biosynthesis, aspartate => quinolinate => NAD (module M00115, complete in this genome)]
1. L-Aspartate => Iminoaspartate. L-Aspartate + Oxygen <=> Iminoaspartate + Hydrogen peroxide (R00481, EC 1.4.3.16). Catalysed by L-aspartate oxidase: UWK_01105.
2. Iminoaspartate => Quinolinate. Quinolinate + 2 H2O + Orthophosphate <=> Iminoaspartate + Glycerone phosphate (R04292, EC 2.5.1.72). Catalysed by quinolinate synthase: UWK_01935.
3. Quinolinate => Nicotinate D-ribonucleotide. Nicotinate D-ribonucleotide + Diphosphate + CO2 <=> Quinolinate + 5-Phospho-alpha-D-ribose 1-diphosphate (R03348, EC 2.4.2.19). Catalysed by nicotinate-nucleotide pyrophosphorylase (carboxylating): UWK_00179.
4. Nicotinate D-ribonucleotide => Deamino-NAD+. ATP + Nicotinate D-ribonucleotide <=> Diphosphate + Deamino-NAD+ (R03005, EC 2.7.7.18). Catalysed by nicotinate-nucleotide adenylyltransferase: UWK_02812.
5. Deamino-NAD+ => NAD+. ATP + Deamino-NAD+ + L-Glutamine + H2O <=> AMP + Diphosphate + NAD+ + L-Glutamate (R00257, EC 6.3.5.1). Catalysed by NAD+ synthase (glutamine-hydrolysing): UWK_00369.

[Pantothenate biosynthesis, valine/L-aspartate => pantothenate (module M00119, complete in this genome)]
1. L-Valine <=> 3-Methyl-2-oxobutanoic acid. L-Valine + 2-Oxoglutarate <=> 3-Methyl-2-oxobutanoic acid + L-Glutamate (R01214, EC 2.6.1.42). Catalysed by branched-chain amino acid aminotransferase: UWK_01376.
2. 3-Methyl-2-oxobutanoic acid => 2-Dehydropantoate. 5,10-Methylenetetrahydrofolate + 3-Methyl-2-oxobutanoic acid + H2O <=> Tetrahydrofolate + 2-Dehydropantoate (R01226, EC 2.1.2.11). Catalysed by 3-methyl-2-oxobutanoate hydroxymethyltransferase: UWK_03495.
3. 2-Dehydropantoate => (R)-Pantoate. (R)-Pantoate + NADP+ <=> 2-Dehydropantoate + NADPH + H+ (R02472, EC 1.1.1.169). Catalysed by 2-dehydropantoate 2-reductase: UWK_01830.
4. New starting compound: L-Aspartate => beta-Alanine. L-Aspartate <=> beta-Alanine + CO2 (R00489, EC 4.1.1.11). Catalysed by aspartate 1-decarboxylase: UWK_02932.
5. (R)-Pantoate + beta-Alanine => Pantothenate. ATP + (R)-Pantoate + beta-Alanine <=> AMP + Diphosphate + Pantothenate (R02473, EC 6.3.2.1). Catalysed by pantoate--beta-alanine ligase: UWK_02933.

[Coenzyme A biosynthesis, pantothenate => CoA (module M00120, complete in this genome)]
1. Pantothenate => D-4'-Phosphopantothenate. ATP + Pantothenate <=> ADP + D-4'-Phosphopantothenate (R03018, EC 2.7.1.33). Catalysed by type III pantothenate kinase: UWK_02837.
2. D-4'-Phosphopantothenate => (R)-4'-Phosphopantothenoyl-L-cysteine. CTP + D-4'-Phosphopantothenate + L-Cysteine <=> CMP + Diphosphate + (R)-4'-Phosphopantothenoyl-L-cysteine (R04231, EC 6.3.2.5). Catalysed by phosphopantothenoylcysteine decarboxylase / phosphopantothenate---cysteine ligase: UWK_02487.
3. (R)-4'-Phosphopantothenoyl-L-cysteine => Pantetheine 4'-phosphate. (R)-4'-Phosphopantothenoyl-L-cysteine <=> Pantetheine 4'-phosphate + CO2 (R03269, EC 4.1.1.36). Catalysed by phosphopantothenoylcysteine decarboxylase / phosphopantothenate---cysteine ligase: UWK_02487.
4. Pantetheine 4'-phosphate => Dephospho-CoA. ATP + Pantetheine 4'-phosphate <=> Diphosphate + Dephospho-CoA (R03035, EC 2.7.7.3). Catalysed by pantetheine-phosphate adenylyltransferase: UWK_02588.
5. Dephospho-CoA => CoA. ATP + Dephospho-CoA <=> ADP + CoA (R00130, EC 2.7.1.24). Catalysed by dephospho-CoA kinase: UWK_02501.

[Biotin biosynthesis, pimeloyl-ACP/CoA => biotin (module M00123, complete in this genome)]
1. Pimeloyl-[acyl-carrier protein] => 8-Amino-7-oxononanoate. Pimeloyl-[acyl-carrier protein] + L-Alanine <=> 8-Amino-7-oxononanoate + Acyl-carrier protein + CO2 (R10124, EC 2.3.1.47). Catalysed by 8-amino-7-oxononanoate synthase: UWK_02011, UWK_03405.
2. New starting compound: Pimeloyl-CoA => 8-Amino-7-oxononanoate. Pimeloyl-CoA + L-Alanine <=> 8-Amino-7-oxononanoate + CoA + CO2 (R03210, EC 2.3.1.47). Catalysed by 8-amino-7-oxononanoate synthase: UWK_02011, UWK_03405.
3. 8-Amino-7-oxononanoate => 7,8-Diaminononanoate. S-Adenosyl-L-methionine + 8-Amino-7-oxononanoate <=> S-Adenosyl-4-methylthio-2-oxobutanoate + 7,8-Diaminononanoate (R03231, EC 2.6.1.62). Catalysed by adenosylmethionine---8-amino-7-oxononanoate aminotransferase: UWK_03406.
4. 7,8-Diaminononanoate => Dethiobiotin. ATP + 7,8-Diaminononanoate + CO2 <=> ADP + Orthophosphate + Dethiobiotin (R03182, EC 6.3.3.3). Catalysed by dethiobiotin synthetase: UWK_03402.
5. Dethiobiotin => Biotin. Dethiobiotin + Sulfur donor + 2 S-Adenosyl-L-methionine + 2 e- + 2 H+ <=> Biotin + 2 L-Methionine + 2 5'-Deoxyadenosine (R01078, EC 2.8.1.6). Catalysed by biotin synthase: UWK_03407.

[C1-unit interconversion, prokaryotes (module M00140, complete in this genome)]
1. Tetrahydrofolate => 5,10-Methylenetetrahydrofolate. 5,10-Methylenetetrahydrofolate + Glycine + H2O <=> Tetrahydrofolate + L-Serine (R00945, EC 2.1.2.1). Catalysed by glycine hydroxymethyltransferase: UWK_02573.
2. 5,10-Methylenetetrahydrofolate <=> 5,10-Methenyltetrahydrofolate. 5,10-Methylenetetrahydrofolate + NADP+ <=> 5,10-Methenyltetrahydrofolate + NADPH (R01220, EC 1.5.1.5). Catalysed by methylenetetrahydrofolate dehydrogenase (NADP+) / methenyltetrahydrofolate cyclohydrolase: UWK_03165.
3. 5,10-Methenyltetrahydrofolate <=> 10-Formyltetrahydrofolate. 5,10-Methenyltetrahydrofolate + H2O <=> 10-Formyltetrahydrofolate + H+ (R01655, EC 3.5.4.9). Catalysed by methylenetetrahydrofolate dehydrogenase (NADP+) / methenyltetrahydrofolate cyclohydrolase: UWK_03165.
4. 10-Formyltetrahydrofolate => Tetrahydrofolate. Tetrahydrofolate + Formate + ATP <=> ADP + Orthophosphate + 10-Formyltetrahydrofolate (R00943, EC 6.3.4.3). Catalysed by formate--tetrahydrofolate ligase: UWK_02360.

[Cobalamin biosynthesis, anaerobic, uroporphyrinogen III => sirohydrochlorin => cobyrinate a,c-diamide (module M00924, partly present)]
1. Uroporphyrinogen III => Precorrin 2. 2 S-Adenosyl-L-methionine + Uroporphyrinogen III <=> 2 S-Adenosyl-L-homocysteine + Precorrin 2 (R03194, EC 2.1.1.107). Catalysed by uroporphyrinogen III methyltransferase / synthase: UWK_00451.
2. Precorrin 2 => Sirohydrochlorin. Precorrin 2 + NAD+ <=> Sirohydrochlorin + NADH + H+ (R03947, EC 1.3.1.76). Catalysed by precorrin-2 dehydrogenase: UWK_00429.
3. Sirohydrochlorin => Cobalt-sirohydrochlorin. Sirohydrochlorin + Cobalt ion <=> Cobalt-sirohydrochlorin + 2 H+ (R05807, EC 4.99.1.3). Catalysed by sirohydrochlorin cobaltochelatase: UWK_00753, UWK_01297.
4. Cobalt-sirohydrochlorin => Cobalt-factor III. Cobalt-sirohydrochlorin + S-Adenosyl-L-methionine <=> Cobalt-factor III + S-Adenosyl-L-homocysteine (R05808, EC 2.1.1.151). Catalysed by precorrin-2/cobalt-factor-2 C20-methyltransferase: UWK_01296.
5. Cobalt-factor III => Cobalt-precorrin 4. S-Adenosyl-L-methionine + Cobalt-factor III + Reduced acceptor <=> S-Adenosyl-L-homocysteine + Cobalt-precorrin 4 + Acceptor (R11580, EC 2.1.1.272). Catalysed by precorrin-3B C17-methyltransferase / cobalt-factor III methyltransferase: UWK_02959.
6. Cobalt-precorrin 4 => Cobalt-precorrin 5A. Cobalt-precorrin 4 + S-Adenosyl-L-methionine <=> Cobalt-precorrin 5A + S-Adenosyl-L-homocysteine (R05810, EC 2.1.1.271). Catalysed by precorrin-4/cobalt-precorrin-4 C11-methyltransferase: UWK_03253.
7. Cobalt-precorrin 5A => Cobalt-precorrin 5B. Cobalt-precorrin 5A + H2O <=> Cobalt-precorrin 5B + Acetaldehyde (R07772, EC 3.7.1.12). Catalysed by cobalt-precorrin 5A hydrolase: UWK_02960.
8. Cobalt-precorrin 5B => Cobalt-precorrin 6. Cobalt-precorrin 5B + S-Adenosyl-L-methionine <=> Cobalt-precorrin 6 + S-Adenosyl-L-homocysteine (R07773, EC 2.1.1.195). Catalysed by cobalt-precorrin-5B (C1)-methyltransferase: UWK_03255.
9. Cobalt-precorrin 6 => Cobalt-dihydro-precorrin 6. Reaction R05812. No gene is listed for this step.
10. Cobalt-dihydro-precorrin 6 => Cobalt-precorrin 7. Cobalt-dihydro-precorrin 6 + S-Adenosyl-L-methionine <=> Cobalt-precorrin 7 + S-Adenosyl-L-homocysteine + CO2 (R07774, EC 2.1.1.196). Catalysed by precorrin-6B C5,15-methyltransferase / cobalt-precorrin-6B C5,C15-methyltransferase: UWK_03254.
11. Cobalt-precorrin 7 => Cobalt-precorrin 8. Cobalt-precorrin 7 + S-Adenosyl-L-methionine <=> Cobalt-precorrin 8 + S-Adenosyl-L-homocysteine (R07775, EC 2.1.1.289). Catalysed by precorrin-6B C5,15-methyltransferase / cobalt-precorrin-6B C5,C15-methyltransferase: UWK_03254.
12. Cobalt-precorrin 8 <=> Cobyrinate (R05814, EC 5.4.99.60). Catalysed by precorrin-8X/cobalt-precorrin-8 methylmutase: UWK_02951.
13. Cobyrinate => Cob(II)yrinate a,c diamide. Cobyrinate + 2 L-Glutamine + 2 ATP + 2 H2O <=> Cob(II)yrinate a,c diamide + 2 L-Glutamate + 2 ADP + 2 Orthophosphate (R05815, EC 6.3.5.11). Catalysed by cobyrinic acid a,c-diamide synthase: UWK_02639, UWK_02952.

[Heme biosynthesis, plants and bacteria, glutamate => heme (module M00121, partly present)]
1. L-Glutamate => L-Glutamyl-tRNA(Glu). tRNA(Glu) + L-Glutamate + ATP <=> L-Glutamyl-tRNA(Glu) + Diphosphate + AMP (R05578, EC 6.1.1.17). Catalysed by glutamyl-tRNA synthetase: UWK_02490.
2. L-Glutamyl-tRNA(Glu) => (S)-4-Amino-5-oxopentanoate. L-Glutamyl-tRNA(Glu) + NADPH + H+ <=> (S)-4-Amino-5-oxopentanoate + tRNA(Glu) + NADP+ (R04109, EC 1.2.1.70). Catalysed by glutamyl-tRNA reductase: UWK_00427.
3. (S)-4-Amino-5-oxopentanoate => 5-Aminolevulinate. 5-Aminolevulinate <=> (S)-4-Amino-5-oxopentanoate (R02272, EC 5.4.3.8). Catalysed by glutamate-1-semialdehyde 2,1-aminomutase: UWK_01662.
4. 5-Aminolevulinate => Porphobilinogen. 2 5-Aminolevulinate <=> Porphobilinogen + 2 H2O (R00036, EC 4.2.1.24). Catalysed by porphobilinogen synthase: UWK_03430.
5. Porphobilinogen => Hydroxymethylbilane. 4 Porphobilinogen + H2O <=> Hydroxymethylbilane + 4 Ammonia (R00084, EC 2.5.1.61). Catalysed by hydroxymethylbilane synthase: UWK_01168.
6. Hydroxymethylbilane => Uroporphyrinogen III. Hydroxymethylbilane <=> Uroporphyrinogen III + H2O (R03165, EC 4.2.1.75). Catalysed by uroporphyrinogen III methyltransferase / synthase: UWK_00451.
7. Uroporphyrinogen III => Coproporphyrinogen III. Uroporphyrinogen III <=> Coproporphyrinogen III + 4 CO2 (R03197, EC 4.1.1.37). Catalysed by uroporphyrinogen decarboxylase: UWK_00075.
8. Coproporphyrinogen III => Protoporphyrinogen IX. Reaction R03220 or R06895. No gene is listed for this step.
9. Protoporphyrinogen IX => Protoporphyrin. Protoporphyrinogen IX + 3 Oxygen <=> Protoporphyrin + 3 Hydrogen peroxide (R03222, EC 1.3.3.4). Catalysed by protoporphyrinogen/coproporphyrinogen III oxidase: UWK_01610.
10. Protoporphyrin => Heme. Protoporphyrin + Fe2+ <=> Heme + 2 H+ (R00310, EC 4.98.1.1). Catalysed by protoporphyrin/coproporphyrin ferrochelatase: UWK_01933.

[Cobalamin biosynthesis, cobyrinate a,c-diamide => cobalamin (module M00122, partly present)]
1. Cob(II)yrinate a,c diamide => Adenosyl cobyrinate a,c diamide. 2 ATP + 2 Cob(II)yrinate a,c diamide + [Reduced NADPH---hemoprotein reductase] <=> 2 Triphosphate + 2 Adenosyl cobyrinate a,c diamide + [Oxidized NADPH---hemoprotein reductase] (R12184, EC 2.5.1.17). Catalysed by cob(I)alamin adenosyltransferase: UWK_03252.
2. Adenosyl cobyrinate a,c diamide => Adenosyl cobyrinate hexaamide. Reaction R05225. No gene is listed for this step.
3. Adenosyl cobyrinate hexaamide => Adenosyl cobinamide. ATP + Adenosyl cobyrinate hexaamide + (R)-1-Aminopropan-2-ol <=> ADP + Orthophosphate + Adenosyl cobinamide (R07302, EC 6.3.1.10). Catalysed by adenosylcobinamide-phosphate synthase: UWK_02953.
4. Adenosyl cobinamide => Adenosyl cobinamide phosphate. Adenosyl cobinamide + ATP <=> Adenosyl cobinamide phosphate + ADP (R05221, EC 2.7.1.156). Catalysed by adenosylcobinamide kinase / adenosylcobinamide-phosphate guanylyltransferase: UWK_02957. Alternatively: Adenosyl cobinamide + GTP <=> Adenosyl cobinamide phosphate + GDP (R06558, EC 2.7.1.156). Catalysed by adenosylcobinamide kinase / adenosylcobinamide-phosphate guanylyltransferase: UWK_02957.
  Alternative to steps 3-4: Adenosyl cobyrinate hexaamide => Adenosyl cobinamide phosphate. Adenosyl cobyrinate hexaamide + D-1-Aminopropan-2-ol O-phosphate + ATP <=> Adenosyl cobinamide phosphate + ADP + Orthophosphate (R06529, EC 6.3.1.10). Catalysed by adenosylcobinamide-phosphate synthase: UWK_02953.
5. Adenosyl cobinamide phosphate => Adenosine-GDP-cobinamide. Adenosyl cobinamide phosphate + GTP <=> Adenosine-GDP-cobinamide + Diphosphate (R05222, EC 2.7.7.62). Catalysed by adenosylcobinamide kinase / adenosylcobinamide-phosphate guanylyltransferase: UWK_02957.
6. New starting compound: Dimethylbenzimidazole => N1-(5-Phospho-alpha-D-ribosyl)-5,6-dimethylbenzimidazole. Nicotinate D-ribonucleotide + Dimethylbenzimidazole <=> Nicotinate + N1-(5-Phospho-alpha-D-ribosyl)-5,6-dimethylbenzimidazole + H+ (R04148, EC 2.4.2.21). Catalysed by nicotinate-nucleotide--dimethylbenzimidazole phosphoribosyltransferase: UWK_02956.
7. N1-(5-Phospho-alpha-D-ribosyl)-5,6-dimethylbenzimidazole => alpha-Ribazole. N1-(5-Phospho-alpha-D-ribosyl)-5,6-dimethylbenzimidazole + H2O <=> alpha-Ribazole + Orthophosphate (R04594, EC 3.1.3.73). Catalysed by alpha-ribazole phosphatase: UWK_02958.
8. Adenosine-GDP-cobinamide + alpha-Ribazole => Cobamide coenzyme. Cobamide coenzyme + GMP <=> Adenosine-GDP-cobinamide + alpha-Ribazole (R05223, EC 2.7.8.26). Catalysed by adenosylcobinamide-GDP ribazoletransferase: UWK_02955.

[Riboflavin biosynthesis, plants and bacteria, GTP => riboflavin/FMN/FAD (module M00125, partly present)]
1. GTP => 2,5-Diamino-6-(5-phospho-D-ribosylamino)pyrimidin-4(3H)-one. GTP + 4 H2O <=> Formate + 2,5-Diamino-6-(5-phospho-D-ribosylamino)pyrimidin-4(3H)-one + 2 Orthophosphate (R00425, EC 3.5.4.25). Catalysed by 3,4-dihydroxy 2-butanone 4-phosphate synthase / GTP cyclohydrolase II: UWK_02019.
2. 2,5-Diamino-6-(5-phospho-D-ribosylamino)pyrimidin-4(3H)-one => 5-Amino-6-(5'-phosphoribosylamino)uracil. 2,5-Diamino-6-(5-phospho-D-ribosylamino)pyrimidin-4(3H)-one + H2O <=> 5-Amino-6-(5'-phosphoribosylamino)uracil + Ammonia (R03459, EC 3.5.4.26). Catalysed by diaminohydroxyphosphoribosylaminopyrimidine deaminase / 5-amino-6-(5-phosphoribosylamino)uracil reductase: UWK_02575.
3. 5-Amino-6-(5'-phosphoribosylamino)uracil => 5-Amino-6-(5'-phospho-D-ribitylamino)uracil. 5-Amino-6-(5'-phospho-D-ribitylamino)uracil + NADP+ <=> 5-Amino-6-(5'-phosphoribosylamino)uracil + NADPH + H+ (R03458, EC 1.1.1.193). Catalysed by diaminohydroxyphosphoribosylaminopyrimidine deaminase / 5-amino-6-(5-phosphoribosylamino)uracil reductase: UWK_02575.
4. 5-Amino-6-(5'-phospho-D-ribitylamino)uracil => 5-Amino-6-(1-D-ribitylamino)uracil. Reaction R07280. No gene is listed for this step.
5. New starting compound: D-Ribulose 5-phosphate => L-3,4-Dihydroxybutan-2-one 4-phosphate. D-Ribulose 5-phosphate <=> L-3,4-Dihydroxybutan-2-one 4-phosphate + Formate (R07281, EC 4.1.99.12). Catalysed by 3,4-dihydroxy 2-butanone 4-phosphate synthase / GTP cyclohydrolase II: UWK_02019.
6. 5-Amino-6-(1-D-ribitylamino)uracil + L-3,4-Dihydroxybutan-2-one 4-phosphate => 6,7-Dimethyl-8-(D-ribityl)lumazine. 5-Amino-6-(1-D-ribitylamino)uracil + L-3,4-Dihydroxybutan-2-one 4-phosphate <=> 6,7-Dimethyl-8-(D-ribityl)lumazine + 2 H2O + Orthophosphate (R04457, EC 2.5.1.78). Catalysed by 6,7-dimethyl-8-ribityllumazine synthase: UWK_02020.
7. 6,7-Dimethyl-8-(D-ribityl)lumazine => Riboflavin. 2 6,7-Dimethyl-8-(D-ribityl)lumazine <=> Riboflavin + 5-Amino-6-(1-D-ribitylamino)uracil (R00066, EC 2.5.1.9). Catalysed by riboflavin synthase: UWK_02018.
8. Riboflavin => FMN. ATP + Riboflavin <=> ADP + FMN (R00549, EC 2.7.1.26). Catalysed by riboflavin kinase / FMN adenylyltransferase: UWK_02014.
